Shewanella_sp_NWS_MAG_00001_testmultiplegenomes (TheMEMOLab/SalmonMicrobialGenomeAtlas_SMGA): Purine synthesis
Organism: an organism or community that the file does not name
14 reactions and 15 genes.

1. adenylsuccinate lyase (ADSL1r), EC 4.3.2.2
   N6-(1,2-Dicarboxyethyl)-AMP <=> AMP + Fumarate  (cytosol)
   Genes: Shewanella_sp._NWS_MAG_00001__testmultiplegenomes.RAST.CDS.1993 or Shewanella_sp._NWS_MAG_00001__testmultiplegenomes.RAST.CDS.1993

2. adenylosuccinate lyase (ADSL2r), EC 4.3.2.2
   (S)-2-[5-Amino-1-(5-phospho-D-ribosyl)imidazole-4-carboxamido]succinate <=> 5-Amino-1-(5-Phospho-D-ribosyl)imidazole-4-carboxamide + Fumarate  (cytosol)
   Genes: Shewanella_sp._NWS_MAG_00001__testmultiplegenomes.RAST.CDS.1993

3. Phosphoribosylaminoimidazolecarboxamide Formyltransferase (AICART), EC 2.1.2.3
   10-Formyltetrahydrofolate + 5-Amino-1-(5-Phospho-D-ribosyl)imidazole-4-carboxamide <=> 5-Formamido-1-(5-phospho-D-ribosyl)imidazole-4-carboxamide + 5,6,7,8-Tetrahydrofolate  (cytosol)
   Genes: Shewanella_sp._NWS_MAG_00001__testmultiplegenomes.RAST.CDS.2963 or Shewanella_sp._NWS_MAG_00001__testmultiplegenomes.RAST.CDS.2341

4. IMP Cyclohydrolase (IMPC), EC 2.1.2.3, 3.5.4.10
   Water + IMP <=> 5-Formamido-1-(5-phospho-D-ribosyl)imidazole-4-carboxamide  (cytosol)
   Genes: Shewanella_sp._NWS_MAG_00001__testmultiplegenomes.RAST.CDS.2341 or Shewanella_sp._NWS_MAG_00001__testmultiplegenomes.RAST.CDS.2963

5. 1-(5-Phosphoribosyl)-5-amino-4-imidazolecarboxamide:pyrophosphate phosphoribosyltransferase (AICAMPRT)
   5-Amino-4-imidazolecarboxyamide + 5-Phospho-alpha-D-ribose 1-diphosphate => 5-Amino-1-(5-Phospho-D-ribosyl)imidazole-4-carboxamide + proton + Diphosphate  (cytosol)
   Genes: Shewanella_sp._NWS_MAG_00001__testmultiplegenomes.RAST.CDS.229

6. phosphoribosylaminoimidazole carboxylase (mutase rxn) (AIRC3), EC 5.4.99.18
   5-amino-1-(5-phospho-D-ribosyl)imidazole-4-carboxylate <=> 5-phosphoribosyl-5-carboxyaminoimidazole  (cytosol)
   Genes: Shewanella_sp._NWS_MAG_00001__testmultiplegenomes.RAST.CDS.35 or Shewanella_sp._NWS_MAG_00001__testmultiplegenomes.RAST.CDS.901

7. Glutamine Phosphoribosyldiphosphate Amidotransferase (GLUPRT), EC 2.4.2.14
   L-glutamine + Water + 5-Phospho-alpha-D-ribose 1-diphosphate => L-glutamate + Diphosphate + 5-Phospho-beta-D-ribosylamine  (cytosol)
   Genes: Shewanella_sp._NWS_MAG_00001__testmultiplegenomes.RAST.CDS.1497

8. phosphoribosylglycinamide synthetase (PRAGS)
   ATP + Glycine + 5-Phospho-beta-D-ribosylamine => ADP + N1-(5-Phospho-D-ribosyl)glycinamide + proton + hydrogenphosphate  (cytosol)
   Genes: Shewanella_sp._NWS_MAG_00001__testmultiplegenomes.RAST.CDS.2340

9. phosphoribosylglycinamide formyltransferase, irreversible (GARFTi)
   10-Formyltetrahydrofolate + N1-(5-Phospho-D-ribosyl)glycinamide => N2-Formyl-N1-(5-phospho-D-ribosyl)glycinamide + proton + 5,6,7,8-Tetrahydrofolate  (cytosol)
   Genes: Shewanella_sp._NWS_MAG_00001__testmultiplegenomes.RAST.CDS.2268

10. Phosphoribosylformylglycinamidine Synthase (PRFGS), EC 6.3.5.3
   ATP + N2-Formyl-N1-(5-phospho-D-ribosyl)glycinamide + L-glutamine + Water => ADP + 2-(Formamido)-N1-(5-phospho-D-ribosyl)acetamidine + L-glutamate + proton + hydrogenphosphate  (cytosol)
   Genes: Shewanella_sp._NWS_MAG_00001__testmultiplegenomes.RAST.CDS.1041 and Shewanella_sp._NWS_MAG_00001__testmultiplegenomes.RAST.CDS.1041

11. phosphoribosylaminoimidazole synthase (PRAIS), EC 6.3.3.1
   ATP + 2-(Formamido)-N1-(5-phospho-D-ribosyl)acetamidine => ADP + 5-amino-1-(5-phospho-D-ribosyl)imidazole + 2 proton + hydrogenphosphate  (cytosol)
   Genes: Shewanella_sp._NWS_MAG_00001__testmultiplegenomes.RAST.CDS.2269

12. phosphoribosylaminoimidazole carboxylase (AIRC2), EC 6.3.4.18
   5-amino-1-(5-phospho-D-ribosyl)imidazole + ATP + Bicarbonate => 5-phosphoribosyl-5-carboxyaminoimidazole + ADP + proton + hydrogenphosphate  (cytosol)
   Genes: Shewanella_sp._NWS_MAG_00001__testmultiplegenomes.RAST.CDS.34 or Shewanella_sp._NWS_MAG_00001__testmultiplegenomes.RAST.CDS.902

13. Insosine Kinase (INSK), EC 2.7.1.73
   ATP + Inosine => ADP + proton + IMP  (cytosol)
   Genes: Shewanella_sp._NWS_MAG_00001__testmultiplegenomes.RAST.CDS.1438

14. phosphoribosylaminoimidazolesuccinocarboxamide synthase (PRASCSi), EC 6.3.2.6
   5-amino-1-(5-phospho-D-ribosyl)imidazole-4-carboxylate + L-aspartate + ATP => (S)-2-[5-Amino-1-(5-phospho-D-ribosyl)imidazole-4-carboxamido]succinate + ADP + proton + hydrogenphosphate  (cytosol)
   Genes: Shewanella_sp._NWS_MAG_00001__testmultiplegenomes.RAST.CDS.2454